One subsystem of AGORA2 Lactococcus lactis subsp lactis YF11, a genome-scale metabolic model of Lactococcus lactis subsp lactis YF11, version 2.01: 3 reactions and 2 genes.
Reactions are grouped by the subsystem they have in other AGORA2 strains.

1. ATP:(R)-Glycerate 3-Phosphotransferase Ec:2.7.1.31
   ATP + D-glycerate => 3-Phospho-D-glycerate + ADP + H+  (cytoplasm)
   Genes: OUA_RS0104040
   MetaNetX MNXR2756

2. Isocitrate:NADP+ Oxidoreductase (Decarboxylating) Ec:1.1.1.42
   Isocitrate + NADP+ <=> oxalatosuccinate(3-) + H+ + NADPH  (cytoplasm)
   Genes: OUA_RS0102945
   KEGG R01899; MetaNetX MNXR105340

3. Oxalosuccinate:NADP+ Oxidoreductase (Decarboxylating) Ec:1.1.1.42
   oxalatosuccinate(3-) + H+ => 2-Oxoglutarate + CO2  (cytoplasm)
   Genes: OUA_RS0102945
   KEGG R00268; MetaNetX MNXR105305

Subsystem: Unassigned